One subsystem of Path2Models BMID000000142801, a genome-scale metabolic model of Klebsiella pneumoniae KCTC 2242: 3 reactions and 3 genes.
The model assigns no subsystems; reactions are grouped by the KEGG pathway of their KEGG reaction, so a group may be only a fragment of its pathway. Arrows are two-way because the pipeline did not curate directions.

1. R08042, EC 1.-.-.-
   H2O + 2-hydroxylamino-4,6-dinitrotoluene + 2 NAD(+) ⇌ 2 H(+) + 2 NADH(2-) + 2,4,6-trinitrotoluene  (intracellular)
   Genes: KPN2242_05595 or KPN2242_07475 or KPN2242_12870

2. R08017, EC 1.-.-.-
   2 H(+) + 2 NADH(2-) + 2,4,6-trinitrotoluene ⇌ 4-hydroxylamino-2,6-dinitrotoluene + H2O + 2 NAD(+)  (intracellular)
   Genes: KPN2242_05595 or KPN2242_07475 or KPN2242_12870

3. R08014, EC 1.-.-.-, 1.7.1.-
   2 H(+) + 2,4,6-trinitrotoluene + 2 NADPH ⇌ 4-hydroxylamino-2,6-dinitrotoluene + H2O + 2 NADP(+)  (intracellular)
   Genes: KPN2242_05595 or KPN2242_07475 or KPN2242_12870

Subsystem: Nitrotoluene degradation